# Microbial metabolism in diverse environments - Burkholderia sp. KJ006 (part 2 of 3)
KEGG pathway buk01120
Organism: Burkholderia sp. KJ006 (Prokaryotes > Bacteria > Betaproteobacteria > Burkholderia)
Genes are placed on KEGG's reference pathway by orthology. The organism may not use every step.

Further reactions:
- Glutaryl-CoA <=> Crotonoyl-CoA. Glutaryl-CoA + Electron-transferring flavoprotein <=> Crotonoyl-CoA + Reduced electron-transferring flavoprotein + CO2 (R02488, EC 1.3.8.6). Catalysed by glutaryl-CoA dehydrogenase: MYA_0702.
- L-Lysine <=> D-Lysine (R00460, EC 5.1.1.10). Catalysed by amino-acid racemase: MYA_1928.
- D-Lysine <=> 6-Amino-2-oxohexanoate (R13034). Catalysed by D-lysine oxidase: MYA_2995.
- Delta1-Piperideine-2-carboxylate <=> L-Pipecolate. L-Pipecolate + NADP+ <=> Delta1-Piperideine-2-carboxylate + NADPH + H+ (R02203, EC 1.5.1.1, 1.5.1.21). Catalysed by delta1-piperideine-2-carboxylate reductase: MYA_4528; 1-piperideine-2-carboxylate/1-pyrroline-2-carboxylate reductase [NAD(P)H]: MYA_4327.
- L-2-Aminoadipate 6-semialdehyde <=> L-2-Aminoadipate (R13037). Catalysed by L-aminoadipate-semialdehyde dehydrogenase: MYA_3147.
- (R)-2-Hydroxyglutarate <=> 2-Oxoglutarate (R13036, EC 1.1.-.-). Catalysed by (R)-2-hydroxyglutarate dehydrogenase: MYA_6014.
- Glycine <=> L-Serine. 5,10-Methylenetetrahydrofolate + Glycine + H2O <=> Tetrahydrofolate + L-Serine (R00945, EC 2.1.2.1). Catalysed by glycine hydroxymethyltransferase: MYA_0690, MYA_3046, MYA_3617.
- Hydroxypyruvate <=> D-Glycerate. D-Glycerate + NAD+ <=> Hydroxypyruvate + NADH + H+ (R01388, EC 1.1.1.81). Catalysed by glyoxylate/hydroxypyruvate/2-ketogluconate reductase: MYA_0996, MYA_1538; glyoxylate/hydroxypyruvate reductase: MYA_2714, MYA_5826.
- D-Glycerate <=> 2-Phospho-D-glycerate. D-Glycerate + ATP <=> 2-Phospho-D-glycerate + ADP (R08572, EC 2.7.1.165). Catalysed by glycerate 2-kinase: MYA_1726.
- 2-Phospho-D-glycerate <=> Phosphoenolpyruvate. 2-Phospho-D-glycerate <=> Phosphoenolpyruvate + H2O (R00658, EC 4.2.1.11). Catalysed by enolase 1/2/3: MYA_1890.
- Acetate <=> Acetyl-CoA. ATP + Acetate + CoA <=> AMP + Diphosphate + Acetyl-CoA (R00235, EC 6.2.1.1). Catalysed by acetyl-CoA synthetase: MYA_1983, MYA_2950, MYA_5107, MYA_5963.
- 10-Formyltetrahydrofolate <=> 5,10-Methenyltetrahydrofolate. 5,10-Methenyltetrahydrofolate + H2O <=> 10-Formyltetrahydrofolate + H+ (R01655, EC 3.5.4.9). Catalysed by methylenetetrahydrofolate dehydrogenase (NADP+) / methenyltetrahydrofolate cyclohydrolase: MYA_1925.
- 5,10-Methenyltetrahydrofolate <=> 5,10-Methylenetetrahydrofolate. 5,10-Methylenetetrahydrofolate + NADP+ <=> 5,10-Methenyltetrahydrofolate + NADPH (R01220, EC 1.5.1.5). Catalysed by methylenetetrahydrofolate dehydrogenase (NADP+) / methenyltetrahydrofolate cyclohydrolase: MYA_1925.
- 5,10-Methylenetetrahydrofolate <=> 5-Methyltetrahydrofolate. 5-Methyltetrahydrofolate + NAD+ <=> 5,10-Methylenetetrahydrofolate + NADH + H+ (R07168, EC 1.5.1.54). Catalysed by methylenetetrahydrofolate reductase (NADH): MYA_0198.
- Nicotinate <=> 6-Hydroxynicotinate. Nicotinate + H2O + 2 Ferricytochrome <=> 6-Hydroxynicotinate + 2 Ferrocytochrome + 2 H+ (R09473, EC 1.17.2.1). Catalysed by nicotinate dehydrogenase subunit A: MYA_5779; nicotinate dehydrogenase subunit B: MYA_5780.
- (2R)-3-Sulfolactate <=> 3-Sulfopyruvate. (2R)-3-Sulfolactate + NAD+ <=> 3-Sulfopyruvate + NADH + H+ (R07136, EC 1.1.1.37). Catalysed by malate dehydrogenase: MYA_3423, MYA_4051.
- D-Galactonate <=> 2-Dehydro-3-deoxy-D-galactonate. D-Galactonate <=> 2-Dehydro-3-deoxy-D-galactonate + H2O (R03033, EC 4.2.1.6). Catalysed by galactonate dehydratase: MYA_2429.
- 2-Dehydro-3-deoxy-D-gluconate <=> 2-Dehydro-3-deoxy-6-phospho-D-gluconate. ATP + 2-Dehydro-3-deoxy-D-gluconate <=> ADP + 2-Dehydro-3-deoxy-6-phospho-D-gluconate (R01541, EC 2.7.1.45). Catalysed by 2-dehydro-3-deoxygluconokinase: MYA_1540, MYA_1574.
- 3-Oxopropanoate <=> Acetyl-CoA. 3-Oxopropanoate + CoA + NAD+ <=> Acetyl-CoA + CO2 + NADH + H+ (R00705, EC 1.2.1.18, 1.2.1.27). Catalysed by malonate-semialdehyde dehydrogenase (acetylating) / methylmalonate-semialdehyde dehydrogenase: MYA_1264, MYA_2949, MYA_4356, MYA_4614.
- 3-Oxopropanoate <=> Acetyl-CoA. 3-Oxopropanoate + CoA + NADP+ <=> Acetyl-CoA + CO2 + NADPH + H+ (R00706, EC 1.2.1.18). Catalysed by malonate-semialdehyde dehydrogenase (acetylating) / methylmalonate-semialdehyde dehydrogenase: MYA_1264, MYA_2949, MYA_4356, MYA_4614.
- Glycerone <=> Glycerone phosphate. ATP + Glycerone <=> ADP + Glycerone phosphate (R01011, EC 2.7.1.29). Catalysed by triose/dihydroxyacetone kinase / FAD-AMP lyase (cyclizing): MYA_5072.
- D-Fructose 6-phosphate <=> D-Fructose 1,6-bisphosphate. ATP + D-Fructose 6-phosphate <=> ADP + D-Fructose 1,6-bisphosphate (R00756, EC 2.7.1.11). Catalysed by 6-phosphofructokinase 2: MYA_5666.
- (S)-Malate <=> Pyruvate + CO2. (S)-Malate + NADP+ <=> Pyruvate + CO2 + NADPH + H+ (R00216, EC 1.1.1.40). Catalysed by malate dehydrogenase (oxaloacetate-decarboxylating)(NADP+): MYA_0238, MYA_0546, MYA_3015.
- Thiosulfate <=> Tetrathionate. 2 Thiosulfate + Decylubiquinone <=> Tetrathionate + Decylubiquinol (R07177, EC 1.8.5.2). Catalysed by thiosulfate dehydrogenase (quinone) large subunit: MYA_5018.
- Anthranilate <=> Catechol. Anthranilate + Oxygen + NADH + H+ <=> Catechol + Ammonia + CO2 + NAD+ (R00823, EC 1.14.12.1). Catalysed by anthranilate 1,2-dioxygenase large subunit: MYA_3862; anthranilate 1,2-dioxygenase ferredoxin component: MYA_3863; anthranilate 1,2-dioxygenase ferredoxin reductase component: MYA_3864.
- Anthranilate <=> Catechol. Anthranilate + Oxygen + NADPH + H+ <=> Catechol + Ammonia + CO2 + NADP+ (R00825, EC 1.14.12.1). Catalysed by anthranilate 1,2-dioxygenase large subunit: MYA_3862; anthranilate 1,2-dioxygenase ferredoxin component: MYA_3863; anthranilate 1,2-dioxygenase ferredoxin reductase component: MYA_3864.
- Acetaldehyde <=> Acetate. Acetaldehyde + NAD+ + H2O <=> Acetate + NADH + H+ (R00710, EC 1.2.1.3). Catalysed by aldehyde dehydrogenase (NAD+): MYA_1560, MYA_2191, MYA_5807, MYA_5986.
- Acetaldehyde <=> Acetate. Acetaldehyde + NADP+ + H2O <=> Acetate + NADPH + H+ (R00711, EC 1.2.1.-). Catalysed by aldehyde dehydrogenase: MYA_0131.
- Acetylene <=> Ethylene. Acetylene + Reduced ferredoxin + 2 H+ + ATP + H2O <=> Ethylene + Oxidized ferredoxin + ADP + Orthophosphate (R05496, EC 1.18.6.1). Catalysed by nitrogenase molybdenum-iron protein alpha chain: MYA_5511; nitrogenase iron protein NifH: MYA_5510; nitrogenase molybdenum-iron protein beta chain: MYA_5512.
- Glycolate <=> Glyoxylate. Glycolate + NADP+ <=> Glyoxylate + NADPH + H+ (R00465, EC 1.1.1.79). Catalysed by glyoxylate/hydroxypyruvate/2-ketogluconate reductase: MYA_0996, MYA_1538; glyoxylate/hydroxypyruvate reductase: MYA_2714, MYA_5826.
- Glycolate <=> Glyoxylate. Glycolate + Oxygen <=> Glyoxylate + Hydrogen peroxide (R00475, EC 1.1.3.15). Catalysed by glycolate dehydrogenase FAD-linked subunit: MYA_0641; glycolate dehydrogenase FAD-binding subunit: MYA_0640.
- Glycolate <=> Glyoxylate. Glycolate + Acceptor <=> Glyoxylate + Reduced acceptor (R00476, EC 1.1.99.14). Catalysed by glycolate dehydrogenase FAD-linked subunit: MYA_0641; glycolate dehydrogenase FAD-binding subunit: MYA_0640.
- Succinate + 2-Hydroxy-2,4-pentadienoate <=> 2-Hydroxy-6-oxonona-2,4-diene-1,9-dioate. 2-Hydroxy-2,4-pentadienoate + Succinate <=> 2-Hydroxy-6-oxonona-2,4-diene-1,9-dioate + H2O (R02603, EC 3.7.1.14). Catalysed by 2-hydroxy-6-oxonona-2,4-dienedioate hydrolase: MYA_5000.
- Succinate <=> Succinyl-CoA. Succinyl-CoA + Acetate <=> Acetyl-CoA + Succinate (R10343, EC 2.8.3.18). Catalysed by succinyl-CoA:acetate CoA-transferase: MYA_4536.
- Fumarate + Acetoacetate <=> 4-Fumarylacetoacetate. Acetoacetate + Fumarate <=> 4-Fumarylacetoacetate + H2O (R01364, EC 3.7.1.2). Catalysed by fumarylacetoacetase: MYA_0712; fumarylacetoacetate (FAA) hydrolase: MYA_2672.
- (S)-Malate <=> Glyoxylate. (S)-Malate + CoA <=> Acetyl-CoA + H2O + Glyoxylate (R00472, EC 2.3.3.9). Catalysed by malate synthase: MYA_1837, MYA_3473.
- Pyruvate <=> Phosphoenolpyruvate. ATP + Pyruvate <=> ADP + Phosphoenolpyruvate (R00200, EC 2.7.1.40). Catalysed by pyruvate kinase: MYA_2391.
- Phosphoenolpyruvate <=> 3-Phosphonopyruvate (R00661, EC 5.4.2.9). Catalysed by phosphoenolpyruvate phosphomutase: MYA_4542.
- 3-Phosphonopyruvate <=> Phosphonoacetaldehyde. 3-Phosphonopyruvate <=> Phosphonoacetaldehyde + CO2 (R04053, EC 4.1.1.82). Catalysed by phosphonopyruvate decarboxylase: MYA_4543.
- Phosphonoacetaldehyde <=> Phosphonoacetate. Phosphonoacetaldehyde + NAD+ + H2O <=> Phosphonoacetate + NADH + H+ (R04251, EC 1.2.1.-). Catalysed by phosphonoacetaldehyde dehydrogenase: MYA_3170.
- Phosphonoacetate <=> Acetate. Phosphonoacetate + H2O <=> Acetate + Orthophosphate (R00318, EC 3.11.1.2). Catalysed by phosphonoacetate hydrolase: MYA_3171.
- Pyruvate <=> Acetyl-CoA. Pyruvate + CoA + NAD+ <=> Acetyl-CoA + CO2 + NADH + H+ (R00209, EC 1.2.1.104). Catalysed by pyruvate dehydrogenase E1 component: MYA_1922, MYA_5038; dihydrolipoyl dehydrogenase: MYA_1348, MYA_1919, MYA_5036; pyruvate dehydrogenase E2 component (dihydrolipoyllysine-residue acetyltransferase): MYA_1630, MYA_1921, MYA_5037.
- Pyruvate + Succinate semialdehyde <=> 2,4-Dihydroxyhept-2-enedioate. Succinate semialdehyde + Pyruvate <=> 2,4-Dihydroxyhept-2-enedioate (R01647, EC 4.1.2.52). Catalysed by 4-hydroxy-2-oxoheptanedioate aldolase: MYA_4415.
- Succinate semialdehyde <=> Succinate. Succinate semialdehyde + NAD+ + H2O <=> Succinate + NADH + H+ (R00713, EC 1.2.1.16). Catalysed by succinate-semialdehyde dehydrogenase / glutarate-semialdehyde dehydrogenase: MYA_3220, MYA_4253, MYA_4274, MYA_5139, MYA_5830.
- Succinate semialdehyde <=> Succinate. Succinate semialdehyde + NADP+ + H2O <=> Succinate + NADPH + H+ (R00714, EC 1.2.1.16, 1.2.1.79). Catalysed by succinate-semialdehyde dehydrogenase / glutarate-semialdehyde dehydrogenase: MYA_3220, MYA_4253, MYA_4274, MYA_5139, MYA_5830.
- (S)-3-Hydroxybutanoyl-CoA <=> Acetoacetyl-CoA. (S)-3-Hydroxybutanoyl-CoA + NADP+ <=> Acetoacetyl-CoA + NADPH + H+ (R01976, EC 1.1.1.157). Catalysed by 3-hydroxybutyryl-CoA dehydrogenase: MYA_4149, MYA_5198.
- 4-Methylcatechol <=> 3-Methyl-cis,cis-hexadienedioate. 4-Methylcatechol + Oxygen <=> 3-Methyl-cis,cis-hexadienedioate (R05299, EC 1.13.11.1). Catalysed by catechol 1,2-dioxygenase: MYA_3859, MYA_5337.
- Oxaloacetate <=> Phosphoenolpyruvate. GTP + Oxaloacetate <=> GDP + Phosphoenolpyruvate + CO2 (R00431, EC 4.1.1.32). Catalysed by phosphoenolpyruvate carboxykinase (GTP): MYA_4216.
- Oxaloacetate <=> Phosphoenolpyruvate. ITP + Oxaloacetate <=> IDP + Phosphoenolpyruvate + CO2 (R00726, EC 4.1.1.32). Catalysed by phosphoenolpyruvate carboxykinase (GTP): MYA_4216.
- L-Glutamate <=> L-Glutamine. 2 L-Glutamate + NADP+ <=> L-Glutamine + 2-Oxoglutarate + NADPH + H+ (R00114, EC 1.4.1.13). Catalysed by glutamate synthase (NADPH) large chain: MYA_0323; glutamate synthase (NADPH) small chain: MYA_0324.
- L-Glutamate <=> 2-Oxoglutarate. L-Glutamate + NAD+ + H2O <=> 2-Oxoglutarate + Ammonia + NADH + H+ (R00243, EC 1.4.1.2, 1.4.1.3). Catalysed by glutamate dehydrogenase (NAD(P)+): MYA_0577; glutamate dehydrogenase: MYA_4783.
- 2-Oxoglutarate <=> Succinyl-CoA. 2-Oxoglutarate + CoA + NAD+ <=> Succinyl-CoA + CO2 + NADH + H+ (R08549, EC 1.2.1.105). Catalysed by 2-oxoglutarate dehydrogenase E1 component: MYA_1346; dihydrolipoyl dehydrogenase: MYA_1348, MYA_1919, MYA_5036; 2-oxoglutarate dehydrogenase E2 component (dihydrolipoamide succinyltransferase): MYA_1347.
- 4-Aminobutanoate <=> Succinate semialdehyde. 4-Aminobutanoate + 2-Oxoglutarate <=> Succinate semialdehyde + L-Glutamate (R01648, EC 2.6.1.19). Catalysed by 4-aminobutyrate aminotransferase: MYA_3219.
- L-Glutamate <=> L-Glutamyl-tRNA(Glu). tRNA(Glu) + L-Glutamate + ATP <=> L-Glutamyl-tRNA(Glu) + Diphosphate + AMP (R05578, EC 6.1.1.17). Catalysed by glutamyl-tRNA synthetase: MYA_1842.
- L-Glutamyl-tRNA(Glu) <=> (S)-4-Amino-5-oxopentanoate. L-Glutamyl-tRNA(Glu) + NADPH + H+ <=> (S)-4-Amino-5-oxopentanoate + tRNA(Glu) + NADP+ (R04109, EC 1.2.1.70). Catalysed by glutamyl-tRNA reductase: MYA_0426.
- (S)-4-Amino-5-oxopentanoate <=> 5-Aminolevulinate. 5-Aminolevulinate <=> (S)-4-Amino-5-oxopentanoate (R02272, EC 5.4.3.8). Catalysed by glutamate-1-semialdehyde 2,1-aminomutase: MYA_0849, MYA_3506.
- 5-Aminolevulinate <=> Porphobilinogen. 2 5-Aminolevulinate <=> Porphobilinogen + 2 H2O (R00036, EC 4.2.1.24). Catalysed by porphobilinogen synthase: MYA_0299.
- Porphobilinogen <=> Hydroxymethylbilane. 4 Porphobilinogen + H2O <=> Hydroxymethylbilane + 4 Ammonia (R00084, EC 2.5.1.61). Catalysed by hydroxymethylbilane synthase: MYA_2197.
- Hydroxymethylbilane <=> Uroporphyrinogen III. Hydroxymethylbilane <=> Uroporphyrinogen III + H2O (R03165, EC 4.2.1.75). Catalysed by uroporphyrinogen III methyltransferase / synthase: MYA_2196.
- Uroporphyrinogen III <=> Precorrin 2. 2 S-Adenosyl-L-methionine + Uroporphyrinogen III <=> 2 S-Adenosyl-L-homocysteine + Precorrin 2 (R03194, EC 2.1.1.107). Catalysed by uroporphyrin-III C-methyltransferase: MYA_1478, MYA_2241, MYA_4170; uroporphyrinogen III methyltransferase / synthase: MYA_2196.
- Isocitrate <=> Glyoxylate. Isocitrate <=> Succinate + Glyoxylate (R00479, EC 4.1.3.1). Catalysed by isocitrate/methylisocitrate lyase: MYA_1833, MYA_4215.
- 3-Phospho-D-glycerate <=> 3-Phosphonooxypyruvate. 3-Phospho-D-glycerate + NAD+ <=> 3-Phosphonooxypyruvate + NADH + H+ (R01513, EC 1.1.1.95). Catalysed by D-3-phosphoglycerate dehydrogenase / 2-oxoglutarate reductase: MYA_2895.
- D-Glyceraldehyde 3-phosphate <=> 3-Phospho-D-glycerate. D-Glyceraldehyde 3-phosphate + NADP+ + H2O <=> 3-Phospho-D-glycerate + NADPH + H+ (R01058, EC 1.2.1.9). Catalysed by glyceraldehyde-3-phosphate dehydrogenase (NADP+): MYA_3668.
- Glycerone phosphate <=> Methylglyoxal. Glycerone phosphate <=> Methylglyoxal + Orthophosphate (R01016, EC 4.2.3.3). Catalysed by methylglyoxal synthase: MYA_2084.
- D-Ribose 5-phosphate <=> 5-Phospho-alpha-D-ribose 1-diphosphate. ATP + D-Ribose 5-phosphate <=> AMP + 5-Phospho-alpha-D-ribose 1-diphosphate (R01049, EC 2.7.6.1). Catalysed by ribose-phosphate pyrophosphokinase: MYA_2563.
- N6-Hydroxy-L-lysine <=> N6-Acetyl-N6-hydroxy-L-lysine. Acetyl-CoA + N6-Hydroxy-L-lysine <=> CoA + N6-Acetyl-N6-hydroxy-L-lysine (R03168, EC 2.3.1.102). Catalysed by acetyl CoA:N6-hydroxylysine acetyl transferase: MYA_1471.
- D-Lysine <=> 6-Amino-2-oxohexanoate. D-Lysine + 2-Oxo acid <=> 6-Amino-2-oxohexanoate + D-Amino acid (R02851, EC 2.6.1.21). Catalysed by D-alanine transaminase: MYA_2650.
- Delta1-Piperideine-2-carboxylate <=> L-Pipecolate. L-Pipecolate + NAD+ <=> Delta1-Piperideine-2-carboxylate + NADH + H+ (R02201, EC 1.5.1.1). Catalysed by 1-piperideine-2-carboxylate/1-pyrroline-2-carboxylate reductase [NAD(P)H]: MYA_4327.
- L-Serine <=> O-Acetyl-L-serine. L-Serine + Acetyl-CoA <=> O-Acetyl-L-serine + CoA (R00586, EC 2.3.1.30). Catalysed by serine O-acetyltransferase: MYA_1867, MYA_3406, MYA_5481, MYA_5568.
- L-Serine <=> 5,10-Methylenetetrahydromethanopterin. L-Serine + 5,6,7,8-Tetrahydromethanopterin <=> 5,10-Methylenetetrahydromethanopterin + Glycine + H2O (R09099, EC 2.1.2.1). Catalysed by glycine hydroxymethyltransferase: MYA_0690, MYA_3046, MYA_3617.
- 2-Phospho-D-glycerate <=> 3-Phospho-D-glycerate (R01518, EC 5.4.2.11). Catalysed by 2,3-bisphosphoglycerate-dependent phosphoglycerate mutase: MYA_2616; 2,3-bisphosphoglycerate-dependent phosphoglycerate mutase: MYA_0595.
- alpha-D-Glucose 6-phosphate <=> beta-D-Fructose 6-phosphate (R02740, EC 5.3.1.9). Catalysed by glucose-6-phosphate isomerase: MYA_1718.
- Toluate <=> cis-1,2-Dihydroxy-4-methylcyclohexa-3,5-diene-1-carboxylate. Toluate + Oxygen + NADPH + H+ <=> cis-1,2-Dihydroxy-4-methylcyclohexa-3,5-diene-1-carboxylate + NADP+ (R05291, EC 1.14.12.-). Catalysed by benzoate/toluate 1,2-dioxygenase subunit alpha: MYA_5338; benzoate/toluate 1,2-dioxygenase subunit beta: MYA_5339; benzoate/toluate 1,2-dioxygenase reductase component: MYA_5340.
- cis-1,2-Dihydroxy-4-methylcyclohexa-3,5-diene-1-carboxylate <=> 4-Methylcatechol. cis-1,2-Dihydroxy-4-methylcyclohexa-3,5-diene-1-carboxylate + NADP+ <=> 4-Methylcatechol + CO2 + NADPH + H+ (R05293, EC 1.3.1.67). Catalysed by dihydroxycyclohexadiene carboxylate dehydrogenase: MYA_5341.
- Homogentisate <=> 4-Maleylacetoacetate. Homogentisate + Oxygen <=> 4-Maleylacetoacetate (R02519, EC 1.13.11.5). Catalysed by homogentisate 1,2-dioxygenase: MYA_0711.
- 4-Maleylacetoacetate <=> 4-Fumarylacetoacetate (R03181, EC 5.2.1.2). Catalysed by maleylacetoacetate isomerase: MYA_2571.
- 3-Fumarylpyruvate <=> Fumarate + Pyruvate. 3-Fumarylpyruvate + H2O <=> Fumarate + Pyruvate (R01085, EC 3.7.1.20). Catalysed by fumarylpyruvate hydrolase: MYA_4163.
- 4-Hydroxybenzoate <=> Phenol. 4-Hydroxybenzoate <=> Phenol + CO2 (R01238, EC 4.1.1.61). Catalysed by flavin prenyltransferase: MYA_0422.
- 3,4-Dihydroxybenzoate <=> 3-Carboxy-cis,cis-muconate. 3,4-Dihydroxybenzoate + Oxygen <=> 3-Carboxy-cis,cis-muconate (R01631, EC 1.13.11.3). Catalysed by protocatechuate 3,4-dioxygenase, alpha subunit: MYA_4483; protocatechuate 3,4-dioxygenase, beta subunit: MYA_4482.
- Formate <=> CO2. Formate + NAD+ <=> H+ + CO2 + NADH (R00519, EC 1.17.1.9). Catalysed by formate dehydrogenase major subunit: MYA_0923, MYA_4671; formate dehydrogenase iron-sulfur subunit: MYA_0924, MYA_4670; formate dehydrogenase subunit delta: MYA_0922; formate dehydrogenase subunit gamma: MYA_0925, MYA_4669.
- 4-Hydroxybenzoate <=> 3,4-Dihydroxybenzoate. 4-Hydroxybenzoate + Oxygen + NADPH + H+ <=> 3,4-Dihydroxybenzoate + NADP+ + H2O (R01298, EC 1.14.13.2). Catalysed by p-hydroxybenzoate 3-monooxygenase: MYA_3402.
- Benzoate <=> (1R,6S)-1,6-Dihydroxycyclohexa-2,4-diene-1-carboxylate. Benzoate + NADPH + H+ + Oxygen <=> (1R,6S)-1,6-Dihydroxycyclohexa-2,4-diene-1-carboxylate + NADP+ (R05622, EC 1.14.12.10). Catalysed by benzoate/toluate 1,2-dioxygenase subunit alpha: MYA_5338; benzoate/toluate 1,2-dioxygenase subunit beta: MYA_5339; benzoate/toluate 1,2-dioxygenase reductase component: MYA_5340.
- 2,3-Dihydroxytoluene <=> 2-Hydroxy-6-keto-2,4-heptadienoate. 2,3-Dihydroxytoluene + Oxygen <=> 2-Hydroxy-6-keto-2,4-heptadienoate (R04089, EC 1.13.11.2). Catalysed by catechol 2,3-dioxygenase: MYA_5134.
- Formaldehyde <=> Formate. Formaldehyde + NAD+ + H2O <=> Formate + NADH + H+ (R00604, EC 1.2.1.46). Catalysed by glutathione-independent formaldehyde dehydrogenase: MYA_3051.
- S-(Hydroxymethyl)glutathione <=> S-Formylglutathione. S-(Hydroxymethyl)glutathione + NAD+ <=> S-Formylglutathione + NADH + H+ (R06983, EC 1.1.1.284). Catalysed by S-(hydroxymethyl)glutathione dehydrogenase / alcohol dehydrogenase: MYA_5857.
- S-Formylglutathione <=> Formate. S-Formylglutathione + H2O <=> Formate + Glutathione (R00527, EC 3.1.2.12). Catalysed by S-formylglutathione hydrolase: MYA_2364.
- D-Gluconic acid <=> 6-Phospho-D-gluconate. ATP + D-Gluconic acid <=> ADP + 6-Phospho-D-gluconate (R01737, EC 2.7.1.12). Catalysed by gluconokinase: MYA_0574.
- D-Gluconic acid <=> 2-Keto-D-gluconic acid. D-Gluconic acid + NADP+ <=> 2-Keto-D-gluconic acid + NADPH + H+ (R01739, EC 1.1.1.215). Catalysed by glyoxylate/hydroxypyruvate/2-ketogluconate reductase: MYA_0996, MYA_1538.
- D-Gluconic acid <=> 2-Keto-D-gluconic acid. D-Gluconic acid + FAD <=> 2-Keto-D-gluconic acid + FADH2 (R01741, EC 1.1.99.3). Catalysed by gluconate 2-dehydrogenase alpha chain: MYA_4428; gluconate 2-dehydrogenase gamma chain: MYA_4429.
- L-Aspartate 4-semialdehyde <=> (2S,4S)-4-Hydroxy-2,3,4,5-tetrahydrodipicolinate. L-Aspartate 4-semialdehyde + Pyruvate <=> (2S,4S)-4-Hydroxy-2,3,4,5-tetrahydrodipicolinate + H2O (R10147, EC 4.3.3.7). Catalysed by 4-hydroxy-tetrahydrodipicolinate synthase: MYA_1297, MYA_1878, MYA_2703.
- 2-Oxohept-3-enedioate <=> 2,4-Dihydroxyhept-2-enedioate. 2-Oxohept-3-enedioate + H2O <=> 2,4-Dihydroxyhept-2-enedioate (R04132, EC 4.2.1.-). Catalysed by 2-oxo-hept-3-ene-1,7-dioate hydratase: MYA_4416.
- 3-Hydroxypimeloyl-CoA <=> 3-Oxopimeloyl-CoA. 3-Hydroxypimeloyl-CoA + NAD+ <=> 3-Oxopimeloyl-CoA + NADH + H+ (R05305, EC 1.1.1.35). Catalysed by 3-hydroxyacyl-CoA dehydrogenase: MYA_1706, MYA_2477, MYA_2637.
- 3-Oxopimeloyl-CoA <=> Glutaryl-CoA. 3-Oxopimeloyl-CoA + CoA <=> Glutaryl-CoA + Acetyl-CoA (R05586, EC 2.3.1.16). Catalysed by acetyl-CoA acyltransferase: MYA_2476.
- Xanthine <=> Urate. Xanthine + NAD+ + H2O <=> Urate + NADH + H+ (R02103, EC 1.17.1.4). Catalysed by xanthine dehydrogenase YagR molybdenum-binding subunit: MYA_2707; xanthine dehydrogenase YagS FAD-binding subunit: MYA_2708; xanthine dehydrogenase small subunit: MYA_0725; xanthine dehydrogenase large subunit: MYA_0726; xanthine dehydrogenase YagT iron-sulfur-binding subunit: MYA_2709.
- 5-Hydroxyisourate <=> 5-Hydroxy-2-oxo-4-ureido-2,5-dihydro-1H-imidazole-5-carboxylate. 5-Hydroxyisourate + H2O <=> 5-Hydroxy-2-oxo-4-ureido-2,5-dihydro-1H-imidazole-5-carboxylate (R06601, EC 3.5.2.17). Catalysed by 5-hydroxyisourate hydrolase: MYA_1758.
- (S)-Allantoin <=> Allantoate. (S)-Allantoin + H2O <=> Allantoate (R02425, EC 3.5.2.5). Catalysed by allantoinase: MYA_1764.
- Allantoate <=> (S)-Ureidoglycolate + Urea. Allantoate + H2O <=> (S)-Ureidoglycolate + Urea (R02422, EC 3.5.3.4). Catalysed by allantoicase: MYA_0556, MYA_1762.
- Urea <=> HCO3- + Ammonia. Urea + 2 H2O <=> HCO3- + 2 Ammonia (R13420, EC 3.5.1.5). Catalysed by urease subunit alpha: MYA_0796; urease subunit beta: MYA_0797; urease subunit gamma: MYA_0798.
- Ammonia <=> L-Glutamine. ATP + L-Glutamate + Ammonia <=> ADP + Orthophosphate + L-Glutamine (R00253, EC 6.3.1.2). Catalysed by glutamine synthetase: MYA_1933, MYA_1950, MYA_2747, MYA_4994.
- (S)-Ureidoglycine <=> (S)-Ureidoglycolate. (S)-Ureidoglycine + H2O <=> (S)-Ureidoglycolate + Ammonia (R05554, EC 3.5.3.26). Catalysed by (S)-ureidoglycine aminohydrolase: MYA_3265.
- (S)-Allantoin <=> (R)(-)-Allantoin (R03925, EC 5.1.99.3). Catalysed by allantoin racemase: MYA_1765.
- Urate <=> 5-Hydroxyisourate. Urate + NADH + H+ + Oxygen <=> 5-Hydroxyisourate + NAD+ + H2O (R09514, EC 1.14.13.113). Catalysed by FAD-dependent urate hydroxylase: MYA_3736.
- Acrylic acid <=> Acrylamide. Acrylic acid + Ammonia <=> Acrylamide + H2O (R05551, EC 3.5.1.4). Catalysed by amidase: MYA_0199, MYA_2940, MYA_4789.
- O-Succinyl-L-homoserine + Hydrogen sulfide <=> L-Homocysteine + Succinate (R01288, EC 2.5.1.-). Catalysed by O-succinylhomoserine sulfhydrylase: MYA_4689.
- Hydrogen sulfide <=> Polysulfide. n Hydrogen sulfide + n Quinone <=> Polysulfide + n Hydroquinone (R10152, EC 1.8.5.4). Catalysed by sulfide:quinone oxidoreductase: MYA_1552.
- 3-Oxoadipate <=> 3-Oxoadipyl-CoA. Succinyl-CoA + 3-Oxoadipate <=> Succinate + 3-Oxoadipyl-CoA (R02990, EC 2.8.3.6). Catalysed by 3-oxoadipate CoA-transferase, alpha subunit: MYA_3401; 3-oxoadipate CoA-transferase, beta subunit: MYA_3400.
- Methanethiol <=> Hydrogen sulfide. Methanethiol + Oxygen + H2O <=> Hydrogen sulfide + Formaldehyde + Hydrogen peroxide (R01851, EC 1.8.3.4). Catalysed by methanethiol oxidase: MYA_2339.
- Nitrogen <=> Ammonia. 16 ATP + Nitrogen + 8 Reduced ferredoxin + 8 H+ + 16 H2O <=> 16 Orthophosphate + 16 ADP + 8 Oxidized ferredoxin + 2 Ammonia + Hydrogen (R05185, EC 1.18.6.1). Catalysed by nitrogenase molybdenum-iron protein alpha chain: MYA_5511; nitrogenase iron protein NifH: MYA_5510; nitrogenase molybdenum-iron protein beta chain: MYA_5512.
- Thiosulfate <=> Sulfite. Thiosulfate + Cyanide ion <=> Sulfite + Thiocyanate (R01931, EC 2.8.1.1). Catalysed by thiosulfate/3-mercaptopyruvate sulfurtransferase: MYA_4002.
- D-Glucose 1-phosphate <=> UDP-glucose. UTP + D-Glucose 1-phosphate <=> Diphosphate + UDP-glucose (R00289, EC 2.7.7.9). Catalysed by UTP--glucose-1-phosphate uridylyltransferase: MYA_1272, MYA_4680, MYA_5912.
- UDP-glucose <=> UDP-glucuronate. UDP-glucose + H2O + 2 NAD+ <=> UDP-glucuronate + 2 NADH + 2 H+ (R00286, EC 1.1.1.22). Catalysed by UDPglucose 6-dehydrogenase: MYA_0943, MYA_3905, MYA_5915.
- O-Phospho-L-serine <=> L-Serine. O-Phospho-L-serine + H2O <=> L-Serine + Orthophosphate (R00582, EC 3.1.3.3). Catalysed by phosphoserine phosphatase: MYA_1571.
- (R)-Lactate <=> Pyruvate. (R)-Lactate + NAD+ <=> Pyruvate + NADH + H+ (R00704, EC 1.1.1.28). Catalysed by D-lactate dehydrogenase (quinone): MYA_5628; D-lactate dehydrogenase: MYA_0717.
- Ethanol <=> Acetaldehyde. Ethanol + NADP+ <=> Acetaldehyde + NADPH + H+ (R00746, EC 1.1.1.2). Catalysed by alcohol dehydrogenase (NADP+): MYA_2865.
- Ethanol <=> Acetaldehyde. Ethanol + NAD+ <=> Acetaldehyde + NADH + H+ (R00754, EC 1.1.1.1). Catalysed by alcohol dehydrogenase: MYA_1563; S-(hydroxymethyl)glutathione dehydrogenase / alcohol dehydrogenase: MYA_5857; alcohol dehydrogenase, propanol-preferring: MYA_4222, MYA_5698.
- D-Fructose 1-phosphate <=> Glycerone phosphate. D-Fructose 1-phosphate <=> Glycerone phosphate + D-Glyceraldehyde (R02568, EC 4.1.2.13). Catalysed by fructose-bisphosphate aldolase, class II: MYA_2390.
- alpha-D-Glucose <=> beta-D-Glucose (R01602, EC 5.1.3.3). Catalysed by aldose 1-epimerase: MYA_0540, MYA_5199, MYA_5852.
- beta-D-Glucose <=> beta-D-Glucose 6-phosphate. ATP + beta-D-Glucose <=> ADP + beta-D-Glucose 6-phosphate (R01600, EC 2.7.1.2). Catalysed by glucokinase: MYA_0852.
- alpha-D-Glucose <=> alpha-D-Glucose 6-phosphate. ATP + alpha-D-Glucose <=> ADP + alpha-D-Glucose 6-phosphate (R01786, EC 2.7.1.2). Catalysed by glucokinase: MYA_0852.
- D-Glucose 1-phosphate <=> alpha-D-Glucose 6-phosphate (R00959, EC 5.4.2.2). Catalysed by phosphomannomutase / phosphoglucomutase: MYA_0790, MYA_5902.
